Ubiquinone and other terpenoid-quinone biosynthesis in Desulfomicrobium baculatum DSM 4028
Subsystem of KBase model GCF_000023225.1, a genome-scale metabolic model of Desulfomicrobium baculatum DSM 4028. It holds 11 reactions and 6 genes.
The model file names no subsystems; reactions are grouped by the subsystem or pathway that their identifiers have in BiGG, VMH, KEGG or MetaCyc, so a group may be only a fragment of its pathway.

- 2-Oxoglutarate + L-Tyrosine ⇌ L-Glutamate + p-hydroxyphenylpyruvate in the cytosol. L-Tyrosine:2-oxoglutarate aminotransferase (EC 2.6.1.1, 2.6.1.5, 2.6.1.57), encoded by (DBAC_RS06945 and DBAC_RS14945 and DBAC_RS02295 and DBAC_RS02270 and DBAC_RS16510) or DBAC_RS16510 or DBAC_RS02625.
- SHCHC → H2O + Succinylbenzoate in the cytosol. (1R,6R)-6-hydroxy-2-succinylcyclohexa-2,4-diene-1-carboxylate hydrolyase (2-succinylbenzoate-forming) (EC 4.2.1.113), no gene assigned.
- ATP + CoA + Succinylbenzoate → PPi + AMP + H+ + Succinylbenzoyl-CoA in the cytosol. O-Succinylbenzoate:CoA ligase (AMP-forming) (EC 6.2.1.26), no gene assigned.
- Succinylbenzoyl-CoA → CoA + 1-4-Dihydroxy-2-naphthoate in the cytosol. O-Succinylbenzoyl-CoA 1,4-dihydroxy-2-naphthoate-lyase (EC 4.1.3.36), no gene assigned.
- 4-Hydroxybenzoate + Farnesylfarnesylgeraniol → PPi + H+ + 3-Octaprenyl-4-hydroxybenzoate in the cytosol. all-trans-octaprenyl-diphosphate:4-hydroxybenzoate 3-octaprenyltransferase (EC 2.5.1.-, 2.5.1.39), no gene assigned.
- H+ + 3-Octaprenyl-4-hydroxybenzoate → CO2 + 2-Octaprenylphenol in the cytosol. 3-octaprenyl-4-hydroxybenzoate carboxy-lyase (EC 4.1.1.-), no gene assigned.
- Chorismate → Isochorismate in the cytosol. Chorismate hydroxymutase (EC 5.4.4.2, 5.4.99.6), no gene assigned.
- S-Adenosyl-L-methionine + 2-Octaprenyl-6-hydroxyphenol → S-Adenosyl-homocysteine + H+ + 2-Octaprenyl-6-methoxyphenol in the cytosol. S-adenosyl-L-methionine:3-(all-trans-octaprenyl)benzene-1,2-diol 2-O-methyltransferase (EC 2.1.1.222), no gene assigned.
- S-Adenosyl-L-methionine + 2-Octaprenyl-6-methoxy-1,4-benzoquinone → S-Adenosyl-homocysteine + H+ + 2-Octaprenyl-3-methyl-6-methoxy-1,4-benzoquinone in the cytosol. rxn03397_c0 (EC 2.1.1.201), no gene assigned.
- NADPH + O2 + H+ + 2-Octaprenyl-3-methyl-6-methoxy-1,4-benzoquinone → H2O + NADP + 2-Octaprenyl-3-methyl-5-hydroxy-6-methoxy-1,4-benzoquinone in the cytosol. 2-Octaprenyl-3-methyl-6-methoxy-1,4-benzoquinone ,NADPH2:oxygen oxidoreductase (EC 1.14.13.-), no gene assigned.
- S-Adenosyl-L-methionine + 2-Octaprenyl-3-methyl-5-hydroxy-6-methoxy-1,4-benzoquinone → S-Adenosyl-homocysteine + H+ + Ubiquinone-8 in the cytosol. 3-demethylubiquinone-9 3-o-methyltransferase (EC 2.1.1.64), no gene assigned.